SRR9206319.asm1 (Gibbons-Lab/2021_microbiome_course_data): Citric Acid Cycle
Organism: an organism or community that the file does not name
15 reactions and 16 genes.
The model file names no subsystems; reactions are grouped by the subsystem or pathway that their identifiers have in BiGG, VMH, KEGG or MetaCyc, so a group may be only a fragment of its pathway.

1. FRD, EC 1.3.5.1
   FADH2 + Fumarate -> FAD + Succinate  (cytosol)
   Genes: k141_407_100

2. Succinyl-CoA synthetase (ADP-forming) (SUCOAS), EC 6.2.1.5
   ATP + CoA + Succinate <-> ADP + Phosphate + Succinyl-CoA  (cytosol)
   Genes: k141_407_70

3. Fumarate reductase (FRD2)
   Fumarate + Menaquinol 8 -> Menaquinone 8 + Succinate  (cytosol)
   Genes: k141_133_13 or k141_407_100

4. Fumarate reductase (FRD3), EC 1.3.99.1
   2-Demethylmenaquinol 8 + Fumarate -> 2-Demethylmenaquinone 8 + Succinate  (cytosol)
   Genes: k141_133_13 or k141_407_100

5. Fumarase (FUM), EC 4.2.1.2
   Fumarate + H2O <-> L-Malate  (cytosol)
   Genes: k141_31_2 or k141_604_8

6. Malate dehydrogenase (MDH), EC 1.1.1.299, 1.1.1.37
   L-Malate + NAD+ <-> H+ + NADH + Oxaloacetate  (cytosol)
   Genes: k141_27_9

7. Citrate synthase (CS), EC 2.3.3.1, 2.3.3.16, 2.3.3.3
   Acetyl-CoA + H2O + Oxaloacetate -> Citrate + CoA + H+  (cytosol)
   Genes: k141_367_28

8. Aconitate hydratase (ACONT), EC 4.2.1.3
   Citrate <-> Isocitrate  (cytosol)
   Genes: k141_367_26 or (k141_497_3 and k141_497_4)

9. Aconitase (half-reaction B, Isocitrate hydro-lyase) (ACONTb), EC 4.2.1.3
   Cis-Aconitate + H2O <-> Isocitrate  (cytosol)
   Genes: k141_367_26

10. Isocitrate dehydrogenase (NADP) (ICDHyr), EC 1.1.1.42
   Isocitrate + NADP+ <-> 2-Oxoglutarate + CO2 + NADPH  (cytosol)
   Genes: k141_367_27

11. 2-Oxogluterate dehydrogenase (AKGDH), EC 1.2.1.52, 1.2.4.2, 1.8.1.4, 2.3.1.61
   2-Oxoglutarate + CoA + NAD+ -> CO2 + NADH + Succinyl-CoA  (cytosol)
   Genes: k141_407_98 or k141_579_31

12. MNXR84838 (KGD2)
   2-Oxoglutarate + CoA + 2 Oxidized ferredoxin -> CO2 + 2 Reduced ferredoxin + H+ + Succinyl-CoA  (cytosol)
   Genes: k141_575_7 and k141_575_8

13. 2 oxoglutarate decarboxylase (OXGDC), EC 4.1.1.71
   2-Oxoglutarate + H+ -> CO2 + Succinic semialdehyde  (cytosol)
   Genes: k141_90_7

14. Aconitase (half-reaction A, Citrate hydro-lyase) (ACONTa), EC 4.2.1.3
   Citrate <-> Cis-Aconitate + H2O  (cytosol)
   Genes: k141_367_26

15. Succinate dehydrogenase (SUCD1), EC 1.3.5.1
   FADH2 + Fumarate -> FAD + Succinate  (cytosol)
   Genes: k141_133_13 or k141_407_100